SRR9220598.asm1 (Gibbons-Lab/2021_microbiome_course_data): penicillin breakdown
Organism: an organism or community that the file does not name
3 reactions and 5 genes.
The model file names no subsystems; reactions are grouped by the subsystem or pathway that their identifiers have in BiGG, VMH, KEGG or MetaCyc, so a group may be only a fragment of its pathway.

1. 6 aminopenicillanic acid transport via outer membrane porin (6APAt1)
   6 Aminopenicillanic acid [extracellular space] <-> 6 Aminopenicillanic acid [periplasm]
   Genes: k141_161_166 or k141_67_95 or k141_78_201 or k141_79_22

2. Penicillin Amidase (PENAM), EC 3.5.1.11
   H2O + Penicillin G C16H18N2O4S <-> 6 Aminopenicillanic acid + Phenylacetic acid  (periplasm)
   Genes: k141_41_20

3. Penicillin transport via outer membrane porin (PENGt1)
   Penicillin G C16H18N2O4S [extracellular space] <-> Penicillin G C16H18N2O4S [periplasm]
   Genes: k141_161_166 or k141_67_95 or k141_78_201 or k141_79_22

Genes: k141_161_166, k141_67_95, k141_78_201, k141_79_22, k141_41_20